AGORA2 Enterococcus faecium UAA1433: genome-scale metabolic model of Enterococcus faecium UAA1433 (version 2.01)
AGORA2 reconstructs the metabolism of human-associated microbes: drafts from KBase/ModelSEED refined with the DEMETER pipeline (Heinken et al. 2023, PMID 36658342).

The model has 1086 reactions, 958 metabolites and 769 genes. Metabolites by compartment: cytosol 808, extracellular space 150.

Subsystems (reactions, genes):
- Exchange/demand reaction: 163, 114
- Transport, extracellular: 158, 188
- Glycerophospholipid metabolism: 112, 21
- Fatty acid synthesis: 101, 7
- Cell wall biosynthesis: 57, 26
- Nucleotide interconversion: 57, 31
- Glycolysis/gluconeogenesis: 29, 41
- Pentose phosphate pathway: 25, 24
- Pyrimidine synthesis: 22, 16
- Ubiquinone and other terpenoid-quinone biosynthesis: 20, 3
- Pyruvate metabolism: 18, 21
- Peptide metabolism: 18, 3
- Fructose and mannose metabolism: 14, 15
- Pentose and glucuronate interconversions: 13, 14
- Arginine and proline metabolism: 12, 12
- Methionine and cysteine metabolism: 12, 19
- Terpenoid backbone biosynthesis: 12, 5
- Aminosugar metabolism: 11, 11
- CoA synthesis: 11, 13
- Purine synthesis: 11, 12
- Phenylalanine metabolism: 11, 14
- Folate metabolism: 11, 14
- Galactose metabolism: 10, 10
- NAD metabolism: 10, 8
- Starch and sucrose metabolism: 9, 11
- Glycine, serine, alanine, and threonine metabolism: 8, 9
- Lysine metabolism: 7, 7
- Purine catabolism: 7, 6
- Valine, leucine, and isoleucine metabolism: 7, 4
- Plant polysaccharide degradation: 7, 3
- Pyrimidine catabolism: 7, 6
- Citric acid cycle: 7, 6
- Vitamin B12 metabolism: 6, 0
- Alanine and aspartate metabolism: 6, 8
- Reactions with no subsystem: 6, 6
- Tyrosine metabolism: 5, 9
- Glutamate metabolism: 5, 5
- Squalene and cholesterol synthesis: 5, 5
- Thiamine metabolism: 5, 6
- Propanoate metabolism: 4, 4
- Nucleotide salvage pathway: 4, 5
- Glutathione metabolism: 4, 5
- Drug metabolism: 4, 2
- Cholesterol metabolism: 4, 4
- Vitamin B6 metabolism: 4, 6
- Vitamin B2 metabolism: 4, 6
- Bile acid metabolism: 4, 2
- Glyoxylate and dicarboxylate metabolism: 3, 2
- Inositol phosphate metabolism: 3, 1
- ROS detoxification: 3, 3
- Benzoate degradation: 2, 2
- Butanoate metabolism: 2, 1
- Fatty acid oxidation: 2, 4
- Nucleotide sugar metabolism: 2, 3
- Urea cycle: 2, 1
- Lipopolysaccharide biosynthesis: 2, 2
- Others: 2, 5
- Phosphonate and phosphinate metabolism: 1, 1
- Ascorbate and aldarate metabolism: 1, 1
- Beta-alanine metabolism: 1, 1
- Biotin metabolism: 1, 3
- Heme synthesis: 1, 1
- Heparan sulfate degradation: 1, 2
- tRNA Charging: 1, 1
- Miscellaneous: 1, 0
- Histidine metabolism: 1, 2
- Selenoamino acid metabolism: 1, 1
- Biosynthesis of siderophore group nonribosomal peptides: 1, 2
- Aminophosphonate metabolism: 1, 2
- Oxidative phosphorylation: 1, 1
- Lipoate metabolism: 1, 1
- Sulfur metabolism: 1, 2
- Unassigned: 1, 3